Generated by homology with MetaCyc database (JunGeng/Microbiota-D3): L-proline biosynthesis II (from arginine)
Organism: Ruminococcus sp. 5
3 reactions and 3 genes.

1. pyrroline-5-carboxylate reductase;PCA reductase (PYRROLINECARBREDUCT-RXN), EC 1.5.1.2
   (S)-1-pyrroline-5-carboxylate + NADH-P-OR-NOP + 2 H+ => NAD(P)+ + L-proline  (system)
   Genes: WP_008706006.1
   Rhea 14107; KEGG R01248, R01251

2. ornithine aminotransferase;ornithine delta-transaminase;ornithine delta-aminotransferase;ornithine-delta-aminotransferase (ORNITHINE-GLU-AMINOTRANSFERASE-RXN), EC 2.6.1.13
   2-oxoglutarate + L-ornithine <=> L-glutamate + L-glutamate-5-semialdehyde  (system)
   Genes: WP_008706795.1
   Rhea 25160; KEGG R00667

3. L-ornithine carbamoyltransferase;ornithine carbamoyltransferase, catabolic (ORNCARBAMTRANSFER-RXN), EC 2.1.3.3
   carbamoyl phosphate + L-ornithine <=> L-citrulline + H+ + phosphate  (system)
   Genes: WP_008707793.1
   Rhea 19516; KEGG R01398

Genes: WP_008706006.1, WP_008706795.1, WP_008707793.1